One subsystem of Lactobacillus ruminis strain ATCC 27780 (Tjmoutinho/Lactobacillus), a genome-scale metabolic model of Ligilactobacillus ruminis: 9 reactions and 9 genes.
The model file names no subsystems; reactions are grouped by the subsystem or pathway that their identifiers have in BiGG, VMH, KEGG or MetaCyc, so a group may be only a fragment of its pathway.

reaction | equation | compartment | EC | gene rule | PMID
sn-Glycero-3-phosphocholine glycerophosphohydrolase | H2O + Glycerophosphocholine => H+ + Glycerol-3-phosphate + Choline | cytosol | 3.1.4.2, 3.1.4.46 | 1623_._10_._peg_._1719 or 1623_._10_._peg_._462 | -
sn-Glycerol-3-phosphate:NADP+ 2-oxidoreductase | NADP + Glycerol-3-phosphate <=> NADPH + H+ + Glycerone-phosphate | cytosol | 1.1.1.94 | 1623_._10_._peg_._1743 or 1623_._10_._peg_._1743 | -
sn-Glycerol-3-phosphate:NAD+ 2-oxidoreductase | NAD + Glycerol-3-phosphate <=> NADH + H+ + Glycerone-phosphate | cytosol | 1.1.1.8, 1.1.1.94 | 1623_._10_._peg_._1743 or 1623_._10_._peg_._1743 | -
Acyl-CoA:glycerone-phosphate O-acyltransferase | Glycerone-phosphate + Acyl-CoA <=> CoA + Acylglycerone phosphate | cytosol | 2.3.1.42 | 1623_._10_._peg_._1073 or 1623_._10_._peg_._2128 | -
CTP:sn-glycerol-3-phosphate cytidylyltransferase | CTP + Glycerol-3-phosphate <=> PPi + CDPglycerol | cytosol | 2.7.7.39 | 1623_._10_._peg_._2192 | -
ATP:choline phosphotransferase | ATP + Choline <=> ADP + H+ + Phosphocholine | cytosol | 2.7.1.32 | 1623_._10_._peg_._287 | -
CTP:ethanolamine-phosphate cytidylyltransferase | CTP + Phosphoethanolamine <=> PPi + CDPethanolamine | cytosol | 2.7.7.14 | 1623_._10_._peg_._1443 | -
sn-Glycero-3-phosphoethanolamine glycerophosphohydrolase | H2O + Glycerophosphoethanolamine => H+ + Glycerol-3-phosphate + Aminoethanol | cytosol | 3.1.4.2, 3.1.4.46 | 1623_._10_._peg_._1719 or 1623_._10_._peg_._462 | -
ethanolamine ammonia-lyase (acetaldehyde-forming) | Aminoethanol => NH3 + Acetaldehyde | cytosol | 4.3.1.7 | 1623_._10_._peg_._110 | -

Subsystem: Glycerophospholipid metabolism